M1_S149.asm1 (Gibbons-Lab/2023_cdiff_venturelli): Oxidoreduction of electron transfer metabolites
Organism: an organism or community that the file does not name
5 reactions and 15 genes.
The model file names no subsystems; reactions are grouped by the subsystem or pathway that their identifiers have in BiGG, VMH, KEGG or MetaCyc, so a group may be only a fragment of its pathway.

reaction | equation | compartment | EC | gene rule | PMID
CO2FO | Carbon monoxide + Oxidized ferredoxin + H2O -> CO2 + Reduced ferredoxin + 2 H+ | cytosol | - | M1_S149_k141_124_147 or M1_S149_k141_124_148 or M1_S149_k141_124_149 or M1_S149_k141_124_150 or M1_S149_k141_124_157 | -
FDH6r: FORMATE-DEHYDROGENASE-NADP+-RXN | Formate + NADP+ -> CO2 + NADPH | cytosol | - | M1_S149_k141_124_105 or M1_S149_k141_175_363 | -
FNRR3 | Oxidized ferredoxin + Hydrogen -> Reduced ferredoxin + 2 H+ | cytosol | - | M1_S149_k141_24_14 or M1_S149_k141_75_58 or M1_S149_k141_94_16 or M1_S149_k141_94_17 | -
NADH6: NADH dehydrogenase (ubiquinone-8 & 3.5 protons) | 4.5 H+ [cytosol] + NADH [cytosol] + Ubiquinone-8 [cytosol] -> 3.5 H+ [extracellular space] + NAD+ [cytosol] + Ubiquinol-8 [cytosol] | several | 1.6.5.3 | M1_S149_k141_75_108 and M1_S149_k141_75_109 and M1_S149_k141_75_110 | -
SSCOARy: Succinyl-coA reductase (NADPH) | H+ + NADPH + Succinyl-CoA <-> CoA + NADP+ + Succinic semialdehyde | cytosol | 1.2.1.76 | M1_S149_k141_175_186 | -

Genes: M1_S149_k141_124_147, M1_S149_k141_124_148, M1_S149_k141_124_149, M1_S149_k141_124_150, M1_S149_k141_124_157, M1_S149_k141_124_105, M1_S149_k141_175_363, M1_S149_k141_24_14, M1_S149_k141_75_58, M1_S149_k141_94_16, M1_S149_k141_94_17, M1_S149_k141_75_108, M1_S149_k141_75_109, M1_S149_k141_75_110, M1_S149_k141_175_186